AGORA2 Enterococcus faecium E0680: Bile acid metabolism
Organism: Enterococcus faecium E0680
4 reactions and 3 genes.

1. Glycochenodeoxycholate hydrolysis by bile salt hydrolase (EC 3.5.1.24) (GCDCHOLBHSe)
   glycochenodeoxycholate + Water -> chenodeoxycholate + Glycine + proton  (extracellular space)
   Genes: 1138886.3.2602.peg or 1138886.3.441.peg or 1138886.3.484.peg

2. Glycocholate hydrolysis by bile salt hydrolase (EC 3.5.1.24) (GCHOLBHSe)
   glycocholate + Water -> Cholate + Glycine + proton  (extracellular space)
   Genes: 1138886.3.2602.peg or 1138886.3.441.peg or 1138886.3.484.peg

3. Taurochenodeoxycholate hydrolysis by bile salt hydrolase (EC 3.5.1.24, EC 3.5.1.74) (TCDCHOLBHSe)
   Water + taurochenodeoxycholate -> chenodeoxycholate + proton + Taurine  (extracellular space)
   Genes: 1138886.3.2602.peg or 1138886.3.441.peg or 1138886.3.484.peg

4. Taurocholate hydrolysis by bile salt hydrolase (EC 3.5.1.24) (TCHOLBHSe)
   Water + taurocholate -> Cholate + proton + Taurine  (extracellular space)
   Genes: 1138886.3.2602.peg or 1138886.3.441.peg or 1138886.3.484.peg

Genes: 1138886.3.2602.peg, 1138886.3.441.peg, 1138886.3.484.peg